De Novo Triacylglycerol Biosynthesis TG(10:0/i-16:0/i-20:0) (SMP0108887, PW109930)

Organism: Bos taurus
Category: Metabolic

Description
A triglyceride (TG, triacylglycerol, TAG, or triacylglyceride) is an ester derived from glycerol and three fatty acids. Triglycerides are the main constituents of body fat in humans and other animals, as well as vegetable fat. They are also present in the blood to enable the bidirectional transference of adipose fat and blood glucose from the liver, and are a major component of human skin oils (Wikipedia). De novo biosynthesis of triglycerides is also known as the phosphatidic acid pathway, and it is mainly associated with the liver and adipose tissue. All membrane-localized enzymes are coloured dark green in the image. First, dihydroxyacetone phosphate (or glycerone phosphate) from glycolysis is used by the cytosolic enzyme glycerol-3-phosphate dehydrogenase [NAD(+)] to synthesize sn-glycerol 3-phosphate. Second, the mitochondrial outer membrane enzyme glycerol-3-phosphate acyltransferase esterifies an acyl-group to the sn-1 position of sn-glycerol 3-phosphate to form 1-acyl-sn-glycerol 3-phosphate (lysophosphatidic acid or LPA). The next three steps are localized to the endoplasmic reticulum membrane. The enzyme 1-acyl-sn-glycerol-3-phosphate acyltransferase converts LPA into phosphatidic acid (1,2-diacyl-sn-glycerol 3-phosphate) by esterifying an acyl-group to the sn-2 position of the glycerol backbone. Next, magnesium-dependent phosphatidate phosphatase catalyzes the conversion of phosphatidic acid into diacylglycerol. Last, the enzyme diacylglycerol O-acyltransferase synthesizes triacylglycerol from diacylglycerol and a fatty acyl-CoA.

Proteins
Glycerol-3-phosphate dehydrogenase [NAD(+)], cytoplasmic (GPD1, Q5EA88); Dihydroxyacetone phosphate acyltransferase (GNPAT, A4IF87); Lipin 1 (LPIN1, E1BPE8); Diacylglycerol O-acyltransferase 1 (DGAT1, Q8MK44); 1-acyl-sn-glycerol-3-phosphate acyltransferase alpha (AGPAT1, Q95JH2)

Metabolites
Coenzyme A; DG(10:0/i-16:0/0:0); Decanoyl-CoA; Dihydroxyacetone phosphate; Glycerol 3-phosphate; Hydrogen Ion; Isoeicosanoyl-CoA; Isohexadecanoyl-CoA; LPA(10:0/0:0); NAD; NADH; PA(10:0/i-16:0); Phosphate; TG(10:0/i-16:0/i-20:0); Water

Steps
1. NADH + Dihydroxyacetone phosphate + Hydrogen Ion => NAD + Glycerol 3-phosphate; catalyst: Glycerol-3-phosphate dehydrogenase [NAD(+)], cytoplasmic (GPD1)
2. Decanoyl-CoA + Glycerol 3-phosphate => Coenzyme A + LPA(10:0/0:0); catalyst: Dihydroxyacetone phosphate acyltransferase (GNPAT)
3. Transport: LPA(10:0/0:0) [Mitochondrial Outer Membrane] => LPA(10:0/0:0) [Endoplasmic Reticulum Membrane]
4. Isohexadecanoyl-CoA + LPA(10:0/0:0) => Coenzyme A + PA(10:0/i-16:0); catalyst: 1-acyl-sn-glycerol-3-phosphate acyltransferase alpha (AGPAT1)
5. Water + PA(10:0/i-16:0) => DG(10:0/i-16:0/0:0) + Phosphate; catalyst: Lipin 1 (LPIN1)
6. DG(10:0/i-16:0/0:0) + Isoeicosanoyl-CoA => Coenzyme A + TG(10:0/i-16:0/i-20:0); catalyst: Diacylglycerol O-acyltransferase 1 (DGAT1)

Linked pathways
Glycolysis via Dihydroxyacetone phosphate